Lactobacillus plantarum strain Nizo2814 (Tjmoutinho/Lactobacillus): Steroid biosynthesis
Organism: Lactiplantibacillus plantarum
3 reactions and 1 gene.
The model file names no subsystems; reactions are grouped by the subsystem or pathway that their identifiers have in BiGG, VMH, KEGG or MetaCyc, so a group may be only a fragment of its pathway.

1. rxn07312 (rxn07312_c), EC 2.1.1.41
   S-Adenosyl-L-methionine + Cycloartenol <=> S-Adenosyl-homocysteine + H+ + 24-Methylenecycloartanol  (cytosol)
   Genes: 1590_._216_._peg_._222

2. S-Adenosyl-L-methionine:zymosterol C-methyltransferase (rxn03063_c), EC 2.1.1.41
   S-Adenosyl-L-methionine + Zymosterol <=> S-Adenosyl-homocysteine + H+ + Fecosterol  (cytosol)
   Genes: 1590_._216_._peg_._222

3. (S)-2,3-Epoxysqualene mutase (cyclizing, lanosterol-forming) (rxn02290_c), EC 5.4.99.7
   Lanosterol => Squalene 2,3-oxide  (cytosol)